A KEGG organism pathway
Organism: Mangifera indica (mango) (Eukaryotes > Plants > Eudicots > Sumac family) (part 3 of 14)
Projected from a reference pathway through KEGG orthologs, so not all of it need apply to this organism.

Reaction sequence 14
5) From the product of step 3: Glyoxylate + L-Glutamate <=> 2-Oxoglutarate + Glycine. Glycine + 2-Oxoglutarate <=> Glyoxylate + L-Glutamate (R00372, EC 2.6.1.4, 2.6.1.44). Catalysed by alanine-glyoxylate transaminase / (R)-3-amino-2-methylpropionate-pyruvate transaminase: 123201646, 123205448, 123222782, 123223069; alanine-glyoxylate transaminase / serine-glyoxylate transaminase / serine-pyruvate transaminase: 123196732, 123205903; glutamate--glyoxylate aminotransferase: 123214620, 123217376.
  Alternative to step 5: Glyoxylate <=> Glycine. L-Alanine + Glyoxylate <=> Pyruvate + Glycine (R00369, EC 2.6.1.44). Catalysed by alanine-glyoxylate transaminase / (R)-3-amino-2-methylpropionate-pyruvate transaminase: 123201646, 123205448, 123222782, 123223069; alanine-glyoxylate transaminase / serine-glyoxylate transaminase / serine-pyruvate transaminase: 123196732, 123205903; glutamate--glyoxylate aminotransferase: 123214620, 123217376.
6) Glycine <=> L-Serine. 5,10-Methylenetetrahydrofolate + Glycine + H2O <=> Tetrahydrofolate + L-Serine (R00945, EC 2.1.2.1). Catalysed by glycine hydroxymethyltransferase: 123193278, 123194721, 123202711, 123212004, 123214422, 123221263, 123228584, 123229348.
7) L-Serine + Glyoxylate <=> Hydroxypyruvate + Glycine (R00588, EC 2.6.1.45). Catalysed by alanine-glyoxylate transaminase / serine-glyoxylate transaminase / serine-pyruvate transaminase: 123196732, 123205903.
8) Hydroxypyruvate <=> D-Glycerate. D-Glycerate + NAD+ <=> Hydroxypyruvate + NADH + H+ (R01388, EC 1.1.1.29, 1.1.1.81). Catalysed by glycerate dehydrogenase: 123212957; glyoxylate/hydroxypyruvate reductase: 123211401, 123215654, 123217078, 123219073, 123222676. Alternatively: D-Glycerate + NADP+ <=> Hydroxypyruvate + NADPH + H+ (R01392, EC 1.1.1.79, 1.1.1.81). Catalysed by glyoxylate/hydroxypyruvate reductase: 123211401, 123215654, 123217078, 123219073, 123222676; glyoxylate/succinic semialdehyde reductase: 123195468, 123210941.
9) D-Glycerate <=> 3-Phospho-D-glycerate. ATP + D-Glycerate <=> ADP + 3-Phospho-D-glycerate (R01514, EC 2.7.1.31). Catalysed by D-glycerate 3-kinase: 123218076.
10) From the product of step 7: Glycine <=> Ammonia. Glycine + Tetrahydrofolate + NAD+ <=> 5,10-Methylenetetrahydrofolate + Ammonia + CO2 + NADH + H+ (R01221, EC 1.4.1.27). Catalysed by glycine cleavage system P protein (glycine dehydrogenase): 123194636, 123200652; dihydrolipoyl dehydrogenase: 123212437, 123220970, 123221336; glycine cleavage system T protein (aminomethyltransferase): 123219191; glycine cleavage system H protein: 123198579, 123210305, 123222994, 123227063, 123227179.

Reaction sequence 15
1) 5-Phospho-alpha-D-ribose 1-diphosphate <=> 1-(5-Phospho-D-ribosyl)-ATP. 1-(5-Phospho-D-ribosyl)-ATP + Diphosphate <=> ATP + 5-Phospho-alpha-D-ribose 1-diphosphate (R01071, EC 2.4.2.17). Catalysed by ATP phosphoribosyltransferase: 123193145, 123213839.
2) 1-(5-Phospho-D-ribosyl)-ATP <=> Phosphoribosyl-AMP. 1-(5-Phospho-D-ribosyl)-ATP + H2O <=> Phosphoribosyl-AMP + Diphosphate (R04035, EC 3.6.1.31). Catalysed by phosphoribosyl-AMP cyclohydrolase / phosphoribosyl-ATP pyrophosphohydrolase: 123196952.
3) Phosphoribosyl-AMP <=> 5-(5-Phospho-D-ribosylaminoformimino)-1-(5-phosphoribosyl)-imidazole-4-carboxamide. Phosphoribosyl-AMP + H2O <=> 5-(5-Phospho-D-ribosylaminoformimino)-1-(5-phosphoribosyl)-imidazole-4-carboxamide (R04037, EC 3.5.4.19). Catalysed by phosphoribosyl-AMP cyclohydrolase / phosphoribosyl-ATP pyrophosphohydrolase: 123196952.
4) 5-(5-Phospho-D-ribosylaminoformimino)-1-(5-phosphoribosyl)-imidazole-4-carboxamide <=> N-(5'-Phospho-D-1'-ribulosylformimino)-5-amino-1-(5''-phospho-D-ribosyl)-4-imidazolecarboxamide (R04640, EC 5.3.1.16). Catalysed by phosphoribosylformimino-5-aminoimidazole carboxamide ribotide isomerase: 123196705.
5) N-(5'-Phospho-D-1'-ribulosylformimino)-5-amino-1-(5''-phospho-D-ribosyl)-4-imidazolecarboxamide <=> D-erythro-1-(Imidazol-4-yl)glycerol 3-phosphate. N-(5'-Phospho-D-1'-ribulosylformimino)-5-amino-1-(5''-phospho-D-ribosyl)-4-imidazolecarboxamide + L-Glutamine <=> D-erythro-1-(Imidazol-4-yl)glycerol 3-phosphate + 1-(5'-Phosphoribosyl)-5-amino-4-imidazolecarboxamide + L-Glutamate (R04558, EC 4.3.2.10). Catalysed by imidazole glycerol-phosphate synthase: 123193965, 123201884, 123207492.
6) D-erythro-1-(Imidazol-4-yl)glycerol 3-phosphate <=> 3-(Imidazol-4-yl)-2-oxopropyl phosphate. D-erythro-1-(Imidazol-4-yl)glycerol 3-phosphate <=> 3-(Imidazol-4-yl)-2-oxopropyl phosphate + H2O (R03457, EC 4.2.1.19). Catalysed by imidazoleglycerol-phosphate dehydratase: 123212522.
7) 3-(Imidazol-4-yl)-2-oxopropyl phosphate <=> L-Histidinol phosphate. L-Histidinol phosphate + 2-Oxoglutarate <=> 3-(Imidazol-4-yl)-2-oxopropyl phosphate + L-Glutamate (R03243, EC 2.6.1.9). Catalysed by histidinol-phosphate aminotransferase: 123209468, 123224678.
8) L-Histidinol phosphate <=> L-Histidinol. L-Histidinol phosphate + H2O <=> L-Histidinol + Orthophosphate (R03013, EC 3.1.3.15). Catalysed by inositol-phosphate phosphatase / L-galactose 1-phosphate phosphatase / histidinol-phosphatase: 123213625.
9) L-Histidinol <=> L-Histidinal. L-Histidinol + NAD+ <=> L-Histidinal + NADH + H+ (R03012, EC 1.1.1.23). Catalysed by histidinol dehydrogenase: 123205295, 123205297, 123205315, 123205341, 123218024, 123227082, 123227126.
10) L-Histidinal <=> L-Histidine. L-Histidinal + H2O + NAD+ <=> L-Histidine + NADH + H+ (R01163, EC 1.1.1.23). Catalysed by histidinol dehydrogenase: 123205295, 123205297, 123205315, 123205341, 123218024, 123227082, 123227126.

Reaction sequence 16 (genes listed for only part of it)
1) 5-Phospho-alpha-D-ribose 1-diphosphate + L-Glutamine <=> 5-Phosphoribosylamine. 5-Phosphoribosylamine + Diphosphate + L-Glutamate <=> L-Glutamine + 5-Phospho-alpha-D-ribose 1-diphosphate + H2O (R01072, EC 2.4.2.14). Catalysed by amidophosphoribosyltransferase: 123215070, 123226900.
2) 5-Phosphoribosylamine <=> 5'-Phosphoribosylglycinamide. ATP + 5-Phosphoribosylamine + Glycine <=> ADP + Orthophosphate + 5'-Phosphoribosylglycinamide (R04144, EC 6.3.4.13). Catalysed by phosphoribosylamine---glycine ligase: 123214220.
3) 5'-Phosphoribosylglycinamide <=> 5'-Phosphoribosyl-N-formylglycinamide. 10-Formyltetrahydrofolate + 5'-Phosphoribosylglycinamide <=> Tetrahydrofolate + 5'-Phosphoribosyl-N-formylglycinamide (R04325, EC 2.1.2.2). Catalysed by phosphoribosylglycinamide formyltransferase: 123192490, 123217960.
4) 5'-Phosphoribosyl-N-formylglycinamide <=> 2-(Formamido)-N1-(5'-phosphoribosyl)acetamidine. ATP + 5'-Phosphoribosyl-N-formylglycinamide + L-Glutamine + H2O <=> ADP + Orthophosphate + 2-(Formamido)-N1-(5'-phosphoribosyl)acetamidine + L-Glutamate (R04463, EC 6.3.5.3). Catalysed by phosphoribosylformylglycinamidine synthase: 123192543.
5) 2-(Formamido)-N1-(5'-phosphoribosyl)acetamidine <=> Aminoimidazole ribotide. ATP + 2-(Formamido)-N1-(5'-phosphoribosyl)acetamidine <=> ADP + Orthophosphate + Aminoimidazole ribotide (R04208, EC 6.3.3.1). Catalysed by phosphoribosylformylglycinamidine cyclo-ligase: 123193695, 123214590.
6) Aminoimidazole ribotide <=> 5-Carboxyamino-1-(5-phospho-D-ribosyl)imidazole. Reaction R07404. No gene is listed for this step.
7) 5-Carboxyamino-1-(5-phospho-D-ribosyl)imidazole <=> 1-(5-Phospho-D-ribosyl)-5-amino-4-imidazolecarboxylate. Reaction R07405. No gene is listed for this step.
  Alternative to steps 6-7: Aminoimidazole ribotide <=> 1-(5-Phospho-D-ribosyl)-5-amino-4-imidazolecarboxylate. 1-(5-Phospho-D-ribosyl)-5-amino-4-imidazolecarboxylate <=> Aminoimidazole ribotide + CO2 (R04209, EC 4.1.1.21). Catalysed by phosphoribosylaminoimidazole carboxylase: 123208675.
8) 1-(5-Phospho-D-ribosyl)-5-amino-4-imidazolecarboxylate <=> 1-(5'-Phosphoribosyl)-5-amino-4-(N-succinocarboxamide)-imidazole. ATP + 1-(5-Phospho-D-ribosyl)-5-amino-4-imidazolecarboxylate + L-Aspartate <=> ADP + Orthophosphate + 1-(5'-Phosphoribosyl)-5-amino-4-(N-succinocarboxamide)-imidazole (R04591, EC 6.3.2.6). Catalysed by phosphoribosylaminoimidazole-succinocarboxamide synthase: 123229417.
9) 1-(5'-Phosphoribosyl)-5-amino-4-(N-succinocarboxamide)-imidazole <=> 1-(5'-Phosphoribosyl)-5-amino-4-imidazolecarboxamide. 1-(5'-Phosphoribosyl)-5-amino-4-(N-succinocarboxamide)-imidazole <=> Fumarate + 1-(5'-Phosphoribosyl)-5-amino-4-imidazolecarboxamide (R04559, EC 4.3.2.2). Catalysed by adenylosuccinate lyase: 123192538, 123206931, 123227136.
10) 1-(5'-Phosphoribosyl)-5-amino-4-imidazolecarboxamide <=> 1-(5'-Phosphoribosyl)-5-formamido-4-imidazolecarboxamide. 10-Formyltetrahydrofolate + 1-(5'-Phosphoribosyl)-5-amino-4-imidazolecarboxamide <=> Tetrahydrofolate + 1-(5'-Phosphoribosyl)-5-formamido-4-imidazolecarboxamide (R04560, EC 2.1.2.3). Catalysed by phosphoribosylaminoimidazolecarboxamide formyltransferase / IMP cyclohydrolase: 123227661.
11) 1-(5'-Phosphoribosyl)-5-formamido-4-imidazolecarboxamide <=> IMP. IMP + H2O <=> 1-(5'-Phosphoribosyl)-5-formamido-4-imidazolecarboxamide (R01127, EC 3.5.4.10). Catalysed by phosphoribosylaminoimidazolecarboxamide formyltransferase / IMP cyclohydrolase: 123227661.

Reaction sequence 17 (genes listed for only part of it)
1) L-Methionine <=> S-Adenosyl-L-methionine. Orthophosphate + Diphosphate + S-Adenosyl-L-methionine <=> ATP + L-Methionine + H2O (R00177, EC 2.5.1.6). Catalysed by S-adenosylmethionine synthetase: 123201497, 123203161, 123208837, 123209451, 123216897, 123221239, 123221643, 123223787.
2) S-Adenosyl-L-methionine <=> S-Adenosylmethioninamine. S-Adenosyl-L-methionine + H+ <=> S-Adenosylmethioninamine + CO2 (R00178, EC 4.1.1.50). Catalysed by S-adenosylmethionine decarboxylase: 123194357, 123197967, 123205968, 123212478, 123212829, 123220591, 123225980.
3) S-Adenosylmethioninamine <=> 5'-Methylthioadenosine. S-Adenosylmethioninamine + Putrescine <=> 5'-Methylthioadenosine + Spermidine (R01920, EC 2.5.1.16). Catalysed by spermidine synthase: 123198152, 123204769, 123206531, 123210134, 123214626, 123215635.
4) 5'-Methylthioadenosine <=> 5-Methylthio-D-ribose. 5'-Methylthioadenosine + H2O <=> Adenine + 5-Methylthio-D-ribose (R01401, EC 3.2.2.16). Catalysed by 5'-methylthioadenosine nucleosidase: 123212693.
5) 5-Methylthio-D-ribose <=> S-Methyl-5-thio-D-ribose 1-phosphate. ATP + 5-Methylthio-D-ribose <=> ADP + S-Methyl-5-thio-D-ribose 1-phosphate (R04143, EC 2.7.1.100). Catalysed by 5-methylthioribose kinase: 123206653, 123207659, 123207660, 123213883, 123213884.
6) S-Methyl-5-thio-D-ribose 1-phosphate <=> S-Methyl-5-thio-D-ribulose 1-phosphate (R04420, EC 5.3.1.23). Catalysed by methylthioribose-1-phosphate isomerase: 123195300.
7) S-Methyl-5-thio-D-ribulose 1-phosphate <=> 2,3-Diketo-5-methylthiopentyl-1-phosphate. S-Methyl-5-thio-D-ribulose 1-phosphate <=> 2,3-Diketo-5-methylthiopentyl-1-phosphate + H2O (R07392, EC 4.2.1.109). Catalysed by methylthioribulose 1-phosphate dehydratase / enolase-phosphatase E1: 123195273, 123202277.
8) 2,3-Diketo-5-methylthiopentyl-1-phosphate <=> 2-Hydroxy-3-keto-5-methylthiopentenyl-1-phosphate. Reaction R07393. No gene is listed for this step.
9) 2-Hydroxy-3-keto-5-methylthiopentenyl-1-phosphate <=> 1,2-Dihydroxy-5-(methylthio)pent-1-en-3-one. Reaction R07394. No gene is listed for this step.
  Alternative to steps 8-9: 2,3-Diketo-5-methylthiopentyl-1-phosphate <=> 1,2-Dihydroxy-5-(methylthio)pent-1-en-3-one. 2,3-Diketo-5-methylthiopentyl-1-phosphate + H2O <=> 1,2-Dihydroxy-5-(methylthio)pent-1-en-3-one + Orthophosphate (R07395, EC 3.1.3.77). Catalysed by methylthioribulose 1-phosphate dehydratase / enolase-phosphatase E1: 123195273, 123202277.
10) 1,2-Dihydroxy-5-(methylthio)pent-1-en-3-one <=> 4-Methylthio-2-oxobutanoic acid. 1,2-Dihydroxy-5-(methylthio)pent-1-en-3-one + Oxygen <=> 4-Methylthio-2-oxobutanoic acid + Formate (R07364, EC 1.13.11.54). Catalysed by 1,2-dihydroxy-3-keto-5-methylthiopentene dioxygenase: 123210021, 123221082, 123221085.
11) 4-Methylthio-2-oxobutanoic acid => L-Methionine. 4-Methylthio-2-oxobutanoic acid + L-Glutamate <=> L-Methionine + 2-Oxoglutarate (R07396, EC 2.6.1.5). Catalysed by tyrosine aminotransferase: 123195565, 123195581, 123195582, 123195583, 123195584, 123200913, 123219249. Alternatively: L-Glutamine + 4-Methylthio-2-oxobutanoic acid <=> 2-Oxoglutaramate + L-Methionine (R12507, EC 2.6.1.117). Catalysed by L-glutamine---4-(methylsulfanyl)-2-oxobutanoate aminotransferase: 123203649, 123206118.

Reaction sequence 18
1) L-Glutamate <=> L-Glutamyl-tRNA(Glu). tRNA(Glu) + L-Glutamate + ATP <=> L-Glutamyl-tRNA(Glu) + Diphosphate + AMP (R05578, EC 6.1.1.17). Catalysed by glutamyl-tRNA synthetase: 123214223, 123223870, 123228386.
2) L-Glutamyl-tRNA(Glu) <=> (S)-4-Amino-5-oxopentanoate. L-Glutamyl-tRNA(Glu) + NADPH + H+ <=> (S)-4-Amino-5-oxopentanoate + tRNA(Glu) + NADP+ (R04109, EC 1.2.1.70). Catalysed by glutamyl-tRNA reductase: 123203342, 123207788, 123230068.
3) (S)-4-Amino-5-oxopentanoate <=> 5-Aminolevulinate. 5-Aminolevulinate <=> (S)-4-Amino-5-oxopentanoate (R02272, EC 5.4.3.8). Catalysed by glutamate-1-semialdehyde 2,1-aminomutase: 123217358, 123223312.
4) 5-Aminolevulinate <=> Porphobilinogen. 2 5-Aminolevulinate <=> Porphobilinogen + 2 H2O (R00036, EC 4.2.1.24). Catalysed by porphobilinogen synthase: 123203327, 123207168, 123229579.
5) Porphobilinogen <=> Hydroxymethylbilane. 4 Porphobilinogen + H2O <=> Hydroxymethylbilane + 4 Ammonia (R00084, EC 2.5.1.61). Catalysed by hydroxymethylbilane synthase: 123214420.
6) Hydroxymethylbilane <=> Uroporphyrinogen III. Hydroxymethylbilane <=> Uroporphyrinogen III + H2O (R03165, EC 4.2.1.75). Catalysed by uroporphyrinogen-III synthase: 123203519.
7) Uroporphyrinogen III <=> Coproporphyrinogen III. Uroporphyrinogen III <=> Coproporphyrinogen III + 4 CO2 (R03197, EC 4.1.1.37). Catalysed by uroporphyrinogen decarboxylase: 123192622, 123221452, 123224711.
8) Coproporphyrinogen III <=> Protoporphyrinogen IX. Coproporphyrinogen III + Oxygen <=> Protoporphyrinogen IX + 2 CO2 + 2 H2O (R03220, EC 1.3.3.3). Catalysed by coproporphyrinogen III oxidase: 123193260.
9) Protoporphyrinogen IX <=> Protoporphyrin. Protoporphyrinogen IX + 3 Oxygen <=> Protoporphyrin + 3 Hydrogen peroxide (R03222, EC 1.3.3.4). Catalysed by protoporphyrinogen/coproporphyrinogen III oxidase: 123216760, 123224456.
10) Protoporphyrin <=> Heme. Protoporphyrin + Fe2+ <=> Heme + 2 H+ (R00310, EC 4.98.1.1). Catalysed by protoporphyrin/coproporphyrin ferrochelatase: 123194717, 123199450, 123201954, 123202101.

Reaction sequence 19 (genes listed for only part of it)
1) Chorismate <=> Isochorismate (R01717, EC 5.4.4.2). Catalysed by menaquinone-specific isochorismate synthase: 123211099; isochorismate synthase / 2-succinyl-5-enolpyruvyl-6-hydroxy-3-cyclohexene-1-carboxylate synthase / 2-succinyl-6-hydroxy-2,4-cyclohexadiene-1-carboxylate synthase / o-succinylbenzoate synthase: 123212909.
2) Isochorismate <=> 2-Succinyl-5-enolpyruvyl-6-hydroxy-3-cyclohexene-1-carboxylate. Isochorismate + 2-Oxoglutarate <=> 2-Succinyl-5-enolpyruvyl-6-hydroxy-3-cyclohexene-1-carboxylate + CO2 (R08165, EC 2.2.1.9). Catalysed by isochorismate synthase / 2-succinyl-5-enolpyruvyl-6-hydroxy-3-cyclohexene-1-carboxylate synthase / 2-succinyl-6-hydroxy-2,4-cyclohexadiene-1-carboxylate synthase / o-succinylbenzoate synthase: 123212909.
3) 2-Succinyl-5-enolpyruvyl-6-hydroxy-3-cyclohexene-1-carboxylate <=> (1R,6R)-6-Hydroxy-2-succinylcyclohexa-2,4-diene-1-carboxylate. 2-Succinyl-5-enolpyruvyl-6-hydroxy-3-cyclohexene-1-carboxylate <=> (1R,6R)-6-Hydroxy-2-succinylcyclohexa-2,4-diene-1-carboxylate + Pyruvate (R08166, EC 4.2.99.20). Catalysed by isochorismate synthase / 2-succinyl-5-enolpyruvyl-6-hydroxy-3-cyclohexene-1-carboxylate synthase / 2-succinyl-6-hydroxy-2,4-cyclohexadiene-1-carboxylate synthase / o-succinylbenzoate synthase: 123212909.
4) (1R,6R)-6-Hydroxy-2-succinylcyclohexa-2,4-diene-1-carboxylate <=> 2-Succinylbenzoate. 2-Succinylbenzoate + H2O <=> (1R,6R)-6-Hydroxy-2-succinylcyclohexa-2,4-diene-1-carboxylate (R04031, EC 4.2.1.113). Catalysed by isochorismate synthase / 2-succinyl-5-enolpyruvyl-6-hydroxy-3-cyclohexene-1-carboxylate synthase / 2-succinyl-6-hydroxy-2,4-cyclohexadiene-1-carboxylate synthase / o-succinylbenzoate synthase: 123212909.
5) 2-Succinylbenzoate <=> 2-Succinylbenzoyl-CoA. ATP + 2-Succinylbenzoate + CoA <=> AMP + Diphosphate + 2-Succinylbenzoyl-CoA (R04030, EC 6.2.1.26). Catalysed by o-succinylbenzoate---CoA ligase: 123205303, 123227481.
6) 2-Succinylbenzoyl-CoA <=> 1,4-Dihydroxy-2-naphthoyl-CoA. 2-Succinylbenzoyl-CoA <=> 1,4-Dihydroxy-2-naphthoyl-CoA + H2O (R07263, EC 4.1.3.36). Catalysed by naphthoate synthase: 123207366, 123213369.
7) 1,4-Dihydroxy-2-naphthoyl-CoA <=> 1,4-Dihydroxy-2-naphthoate. 1,4-Dihydroxy-2-naphthoyl-CoA + H2O <=> 1,4-Dihydroxy-2-naphthoate + CoA (R07262, EC 3.1.2.28). Catalysed by 1,4-dihydroxy-2-naphthoyl-CoA hydrolase: 123209984, 123221669.
8) 1,4-Dihydroxy-2-naphthoate <=> 2-Carboxy-1,4-naphthoquinone. Reaction R12254. No gene is listed for this step.
9) 2-Carboxy-1,4-naphthoquinone + Phytyl diphosphate <=> 2-Phytyl-1,4-naphthoquinone. Phytyl diphosphate + 2-Carboxy-1,4-naphthoquinone <=> 2-Phytyl-1,4-naphthoquinone + Diphosphate + CO2 (R12255, EC 2.5.1.130). Catalysed by 2-carboxy-1,4-naphthoquinone phytyltransferase: 123214646.
10) 2-Phytyl-1,4-naphthoquinone <=> Demethylphylloquinol. 2-Phytyl-1,4-naphthoquinone + NADPH + H+ <=> Demethylphylloquinol + NADP+ (R11061, EC 1.6.5.12). Catalysed by demethylphylloquinone reductase: 123199089.
11) Demethylphylloquinol <=> Phylloquinol. Demethylphylloquinol + S-Adenosyl-L-methionine <=> Phylloquinol + S-Adenosyl-L-homocysteine (R04994, EC 2.1.1.329). Catalysed by demethylphylloquinol methyltransferase: 123214645.

Reaction sequence 20
1) GTP <=> 2,5-Diamino-6-(5-phospho-D-ribosylamino)pyrimidin-4(3H)-one. GTP + 4 H2O <=> Formate + 2,5-Diamino-6-(5-phospho-D-ribosylamino)pyrimidin-4(3H)-one + 2 Orthophosphate (R00425, EC 3.5.4.25). Catalysed by 3,4-dihydroxy 2-butanone 4-phosphate synthase / GTP cyclohydrolase II: 123209194, 123209476, 123214426, 123228017.
2) 2,5-Diamino-6-(5-phospho-D-ribosylamino)pyrimidin-4(3H)-one <=> 5-Amino-6-(5'-phosphoribosylamino)uracil. 2,5-Diamino-6-(5-phospho-D-ribosylamino)pyrimidin-4(3H)-one + H2O <=> 5-Amino-6-(5'-phosphoribosylamino)uracil + Ammonia (R03459, EC 3.5.4.26). Catalysed by diaminohydroxyphosphoribosylaminopyrimidine deaminase / 5-amino-6-(5-phosphoribosylamino)uracil reductase: 123217721, 123219971.
3) 5-Amino-6-(5'-phosphoribosylamino)uracil <=> 5-Amino-6-(5'-phospho-D-ribitylamino)uracil. 5-Amino-6-(5'-phospho-D-ribitylamino)uracil + NADP+ <=> 5-Amino-6-(5'-phosphoribosylamino)uracil + NADPH + H+ (R03458, EC 1.1.1.193). Catalysed by diaminohydroxyphosphoribosylaminopyrimidine deaminase / 5-amino-6-(5-phosphoribosylamino)uracil reductase: 123217721, 123219971.
4) 5-Amino-6-(5'-phospho-D-ribitylamino)uracil <=> 5-Amino-6-(1-D-ribitylamino)uracil. 5-Amino-6-(5'-phospho-D-ribitylamino)uracil + H2O <=> 5-Amino-6-(1-D-ribitylamino)uracil + Orthophosphate (R07280, EC 3.1.3.104). Catalysed by FMN hydrolase / 5-amino-6-(5-phospho-D-ribitylamino)uracil phosphatase: 123197256; 5-amino-6-(5-phospho-D-ribitylamino)uracil phosphatase: 123204406, 123212022.
5) New starting compound: D-Ribulose 5-phosphate <=> L-3,4-Dihydroxybutan-2-one 4-phosphate. D-Ribulose 5-phosphate <=> L-3,4-Dihydroxybutan-2-one 4-phosphate + Formate (R07281, EC 4.1.99.12). Catalysed by 3,4-dihydroxy 2-butanone 4-phosphate synthase / GTP cyclohydrolase II: 123209194, 123209476, 123214426, 123228017.
6) 5-Amino-6-(1-D-ribitylamino)uracil + L-3,4-Dihydroxybutan-2-one 4-phosphate <=> 6,7-Dimethyl-8-(D-ribityl)lumazine. 5-Amino-6-(1-D-ribitylamino)uracil + L-3,4-Dihydroxybutan-2-one 4-phosphate <=> 6,7-Dimethyl-8-(D-ribityl)lumazine + 2 H2O + Orthophosphate (R04457, EC 2.5.1.78). Catalysed by 6,7-dimethyl-8-ribityllumazine synthase: 123220128.
7) 6,7-Dimethyl-8-(D-ribityl)lumazine <=> Riboflavin. 2 6,7-Dimethyl-8-(D-ribityl)lumazine <=> Riboflavin + 5-Amino-6-(1-D-ribitylamino)uracil (R00066, EC 2.5.1.9). Catalysed by riboflavin synthase: 123196478.
8) Riboflavin <=> FMN. ATP + Riboflavin <=> ADP + FMN (R00549, EC 2.7.1.26). Catalysed by riboflavin kinase / FMN hydrolase: 123193230, 123218236.
9) FMN <=> FAD. ATP + FMN <=> Diphosphate + FAD (R00161, EC 2.7.7.2). Catalysed by FAD synthetase: 123212678, 123217675.

Reaction sequence 21
1) L-Leucine <=> 4-Methyl-2-oxopentanoate. L-Leucine + 2-Oxoglutarate <=> 4-Methyl-2-oxopentanoate + L-Glutamate (R01090, EC 2.6.1.42). Catalysed by branched-chain amino acid aminotransferase: 123199604, 123202748, 123206193, 123213171, 123228857, 123228908, 123229222.
2) 4-Methyl-2-oxopentanoate + Enzyme N6-(lipoyl)lysine => [Dihydrolipoyllysine-residue (2-methylpropanoyl)transferase] S-(3-methylbutanoyl)dihydrolipoyllysine. 4-Methyl-2-oxopentanoate + Thiamin diphosphate <=> 3-Methyl-1-hydroxybutyl-ThPP + CO2 (R07601, EC 1.2.4.4). Catalysed by 2-oxoisovalerate dehydrogenase E1 component subunit alpha: 123199194, 123202602, 123205584, 123228566; 2-oxoisovalerate dehydrogenase E1 component subunit beta: 123208841. Then: 3-Methyl-1-hydroxybutyl-ThPP + Enzyme N6-(lipoyl)lysine <=> [Dihydrolipoyllysine-residue (2-methylpropanoyl)transferase] S-(3-methylbutanoyl)dihydrolipoyllysine + Thiamin diphosphate (R07602, EC 1.2.4.4). Catalysed by 2-oxoisovalerate dehydrogenase E1 component subunit alpha: 123199194, 123202602, 123205584, 123228566; 2-oxoisovalerate dehydrogenase E1 component subunit beta: 123208841.
3) [Dihydrolipoyllysine-residue (2-methylpropanoyl)transferase] S-(3-methylbutanoyl)dihydrolipoyllysine <=> 3-Methylbutanoyl-CoA + Enzyme N6-(dihydrolipoyl)lysine. 3-Methylbutanoyl-CoA + Enzyme N6-(dihydrolipoyl)lysine <=> CoA + [Dihydrolipoyllysine-residue (2-methylpropanoyl)transferase] S-(3-methylbutanoyl)dihydrolipoyllysine (R04097, EC 2.3.1.168). Catalysed by 2-oxoisovalerate dehydrogenase E2 component (dihydrolipoyl transacylase): 123206797, 123220192.
4) Enzyme N6-(dihydrolipoyl)lysine <=> Enzyme N6-(lipoyl)lysine. Enzyme N6-(dihydrolipoyl)lysine + NAD+ <=> Enzyme N6-(lipoyl)lysine + NADH + H+ (R07618, EC 1.8.1.4). Catalysed by dihydrolipoyl dehydrogenase: 123212437, 123220970, 123221336.
5) From the product of step 3: 3-Methylbutanoyl-CoA <=> 3-Methylcrotonyl-CoA. 3-Methylbutanoyl-CoA + FAD <=> 3-Methylcrotonyl-CoA + FADH2 (R04095, EC 1.3.8.4, 1.3.8.7). Catalysed by acyl-CoA dehydrogenase: 123206794, 123221613; isovaleryl-CoA dehydrogenase: 123206676.
6) 3-Methylcrotonyl-CoA <=> 3-Methylglutaconyl-CoA. ATP + 3-Methylcrotonyl-CoA + HCO3- <=> ADP + Orthophosphate + 3-Methylglutaconyl-CoA (R04138, EC 6.4.1.4). Catalysed by 3-methylcrotonyl-CoA carboxylase alpha subunit: 123211326; 3-methylcrotonyl-CoA carboxylase beta subunit: 123228070.
7) 3-Methylglutaconyl-CoA <=> (S)-3-Hydroxy-3-methylglutaryl-CoA. (S)-3-Hydroxy-3-methylglutaryl-CoA <=> 3-Methylglutaconyl-CoA + H2O (R02085, EC 4.2.1.18). Catalysed by methylglutaconyl-CoA hydratase: 123210136, 123210138, 123210847.
8) (S)-3-Hydroxy-3-methylglutaryl-CoA <=> Acetoacetate. (S)-3-Hydroxy-3-methylglutaryl-CoA <=> Acetyl-CoA + Acetoacetate (R01360, EC 4.1.3.4). Catalysed by hydroxymethylglutaryl-CoA lyase: 123210487, 123221050, 123225473.

Reaction sequence 22
1) D-Glyceraldehyde 3-phosphate + Pyruvate <=> 1-Deoxy-D-xylulose 5-phosphate. Pyruvate + D-Glyceraldehyde 3-phosphate <=> 1-Deoxy-D-xylulose 5-phosphate + CO2 (R05636, EC 2.2.1.7). Catalysed by 1-deoxy-D-xylulose-5-phosphate synthase: 123200179, 123200683, 123210479, 123212188, 123221234.
2) 1-Deoxy-D-xylulose 5-phosphate <=> 2-C-Methyl-D-erythritol 4-phosphate. 2-C-Methyl-D-erythritol 4-phosphate + NADP+ <=> 1-Deoxy-D-xylulose 5-phosphate + NADPH + H+ (R05688, EC 1.1.1.267). Catalysed by 1-deoxy-D-xylulose-5-phosphate reductoisomerase: 123212097.
3) 2-C-Methyl-D-erythritol 4-phosphate <=> 4-(Cytidine 5'-diphospho)-2-C-methyl-D-erythritol. 2-C-Methyl-D-erythritol 4-phosphate + CTP <=> 4-(Cytidine 5'-diphospho)-2-C-methyl-D-erythritol + Diphosphate (R05633, EC 2.7.7.60). Catalysed by 2-C-methyl-D-erythritol 4-phosphate cytidylyltransferase: 123214040.
4) 4-(Cytidine 5'-diphospho)-2-C-methyl-D-erythritol <=> 2-Phospho-4-(cytidine 5'-diphospho)-2-C-methyl-D-erythritol. 4-(Cytidine 5'-diphospho)-2-C-methyl-D-erythritol + ATP <=> 2-Phospho-4-(cytidine 5'-diphospho)-2-C-methyl-D-erythritol + ADP (R05634, EC 2.7.1.148). Catalysed by 4-diphosphocytidyl-2-C-methyl-D-erythritol kinase: 123198275.
5) 2-Phospho-4-(cytidine 5'-diphospho)-2-C-methyl-D-erythritol <=> 2-C-Methyl-D-erythritol 2,4-cyclodiphosphate. 2-Phospho-4-(cytidine 5'-diphospho)-2-C-methyl-D-erythritol <=> 2-C-Methyl-D-erythritol 2,4-cyclodiphosphate + CMP (R05637, EC 4.6.1.12). Catalysed by 2-C-methyl-D-erythritol 2,4-cyclodiphosphate synthase: 123204717, 123207832, 123211266.
6) 2-C-Methyl-D-erythritol 2,4-cyclodiphosphate <=> 1-Hydroxy-2-methyl-2-butenyl 4-diphosphate. 2-C-Methyl-D-erythritol 2,4-cyclodiphosphate + 2 Reduced ferredoxin <=> 1-Hydroxy-2-methyl-2-butenyl 4-diphosphate + H2O + 2 Oxidized ferredoxin (R08689, EC 1.17.7.1). Catalysed by (E)-4-hydroxy-3-methylbut-2-enyl-diphosphate synthase: 123209347, 123226009. Alternatively: 1-Hydroxy-2-methyl-2-butenyl 4-diphosphate + H2O + Oxidized flavodoxin <=> 2-C-Methyl-D-erythritol 2,4-cyclodiphosphate + Reduced flavodoxin (R10859, EC 1.17.7.3). Catalysed by (E)-4-hydroxy-3-methylbut-2-enyl-diphosphate synthase: 123209347, 123226009.
7) 1-Hydroxy-2-methyl-2-butenyl 4-diphosphate <=> Isopentenyl diphosphate. 1-Hydroxy-2-methyl-2-butenyl 4-diphosphate + 2 Reduced ferredoxin + 2 H+ <=> Isopentenyl diphosphate + 2 Oxidized ferredoxin + H2O (R05884, EC 1.17.7.4). Catalysed by 4-hydroxy-3-methylbut-2-en-1-yl diphosphate reductase: 123214649.
8) Isopentenyl diphosphate <=> Dimethylallyl diphosphate (R01123, EC 5.3.3.2). Catalysed by isopentenyl-diphosphate Delta-isomerase: 123209208, 123220124.

Reaction sequence 23
1) L-Aspartate <=> 4-Phospho-L-aspartate. ATP + L-Aspartate <=> ADP + 4-Phospho-L-aspartate (R00480, EC 2.7.2.4). Catalysed by aspartate kinase: 123195412; bifunctional aspartokinase / homoserine dehydrogenase 1: 123202576, 123229803.
2) 4-Phospho-L-aspartate <=> L-Aspartate 4-semialdehyde. L-Aspartate 4-semialdehyde + Orthophosphate + NADP+ <=> 4-Phospho-L-aspartate + NADPH + H+ (R02291, EC 1.2.1.11). Catalysed by aspartate-semialdehyde dehydrogenase: 123215519, 123215694.
3) L-Aspartate 4-semialdehyde <=> (2S,4S)-4-Hydroxy-2,3,4,5-tetrahydrodipicolinate. L-Aspartate 4-semialdehyde + Pyruvate <=> (2S,4S)-4-Hydroxy-2,3,4,5-tetrahydrodipicolinate + H2O (R10147, EC 4.3.3.7). Catalysed by 4-hydroxy-tetrahydrodipicolinate synthase: 123210327, 123227184.
4) (2S,4S)-4-Hydroxy-2,3,4,5-tetrahydrodipicolinate <=> 2,3,4,5-Tetrahydrodipicolinate. 2,3,4,5-Tetrahydrodipicolinate + NAD+ + H2O <=> (2S,4S)-4-Hydroxy-2,3,4,5-tetrahydrodipicolinate + NADH + H+ (R04198, EC 1.17.1.8). Catalysed by 4-hydroxy-tetrahydrodipicolinate reductase: 123193596, 123207735, 123226966. Alternatively: 2,3,4,5-Tetrahydrodipicolinate + NADP+ + H2O <=> (2S,4S)-4-Hydroxy-2,3,4,5-tetrahydrodipicolinate + NADPH + H+ (R04199, EC 1.17.1.8). Catalysed by 4-hydroxy-tetrahydrodipicolinate reductase: 123193596, 123207735, 123226966.
5) 2,3,4,5-Tetrahydrodipicolinate <=> LL-2,6-Diaminoheptanedioate. LL-2,6-Diaminoheptanedioate + 2-Oxoglutarate <=> 2,3,4,5-Tetrahydrodipicolinate + L-Glutamate + H2O (R07613, EC 2.6.1.83). Catalysed by LL-diaminopimelate aminotransferase: 123202900, 123213157, 123227488, 123230141.
6) LL-2,6-Diaminoheptanedioate <=> meso-2,6-Diaminoheptanedioate (R02735, EC 5.1.1.7). Catalysed by diaminopimelate epimerase: 123218491.
7) meso-2,6-Diaminoheptanedioate <=> L-Lysine. meso-2,6-Diaminoheptanedioate <=> L-Lysine + CO2 (R00451, EC 4.1.1.20). Catalysed by diaminopimelate decarboxylase: 123213143.

Reaction sequence 24
1) ADP <=> dADP. dADP + Thioredoxin disulfide + H2O <=> Thioredoxin + ADP (R02017, EC 1.17.4.1). Catalysed by ribonucleoside-diphosphate reductase subunit M1: 123198525, 123211731; ribonucleoside-diphosphate reductase subunit M2: 123192521, 123210301, 123227986.
2) dADP <=> dATP. ATP + dADP <=> ADP + dATP (R01137, EC 2.7.4.6). Catalysed by nucleoside-diphosphate kinase: 123204616, 123211236, 123215415, 123223936.
3) New starting compound: GDP <=> dGDP. dGDP + Thioredoxin disulfide + H2O <=> GDP + Thioredoxin (R02019, EC 1.17.4.1). Catalysed by ribonucleoside-diphosphate reductase subunit M1: 123198525, 123211731; ribonucleoside-diphosphate reductase subunit M2: 123192521, 123210301, 123227986.
4) dGDP <=> dGTP. ATP + dGDP <=> ADP + dGTP (R01857, EC 2.7.4.6). Catalysed by nucleoside-diphosphate kinase: 123204616, 123211236, 123215415, 123223936.

This pathway is Metabolic pathways - Mangifera indica (mango).
KEGG pathway minc01100
